Metabolic pathways - Antennarius striatus (striated frogfish) (part 2 of 13)
KEGG pathway astr01100
Organism: Antennarius striatus (striated frogfish) (Eukaryotes > Animals > Fishes > other Teleostei)
Derived from the reference map by orthology, which does not show that the pathway is active here.

N-glycan precursor biosynthesis (module M00055, complete in this genome)
14. (Glc)1 (GlcNAc)2 (Man)9 (PP-Dol)1 <=> (Glc)2 (GlcNAc)2 (Man)9 (PP-Dol)1. Dolichyl D-glucosyl phosphate + G10598 <=> Dolichyl phosphate + G10599 (R06263, EC 2.4.1.265). Catalysed by alpha-1,3-glucosyltransferase: alg8 (137606032).
15. (Glc)2 (GlcNAc)2 (Man)9 (PP-Dol)1 <=> (Glc)3 (GlcNAc)2 (Man)9 (PP-Dol)1. Dolichyl D-glucosyl phosphate + G10599 <=> Dolichyl phosphate + G00008 (R06264, EC 2.4.1.256). Catalysed by alpha-1,2-glucosyltransferase: alg10 (137589307).

Citrate cycle (TCA cycle, Krebs cycle) (module M00009, complete in this genome)
1. Acetyl-CoA + Oxaloacetate <=> Citrate. Citrate + CoA <=> Acetyl-CoA + H2O + Oxaloacetate (R00351, EC 2.3.3.1). Catalysed by citrate synthase: cs (137605787).
2. Citrate <=> Isocitrate. Citrate <=> cis-Aconitate + H2O (R01325, EC 4.2.1.3). Catalysed by aconitate hydratase: aco2 (137588206), aco1 (137590418), 137609878. Then: Isocitrate <=> cis-Aconitate + H2O (R01900, EC 4.2.1.3). Catalysed by aconitate hydratase: aco2, aco1, 137609878. Alternatively: Citrate <=> Isocitrate (R01324, EC 4.2.1.3). Catalysed by aconitate hydratase: aco2, aco1, 137609878.
3. Isocitrate <=> 2-Oxoglutarate. Isocitrate + NADP+ <=> Oxalosuccinate + NADPH + H+ (R01899, EC 1.1.1.42). Catalysed by isocitrate dehydrogenase: idh2 (137593621), idh1 (137605323), 137608078. Then: Oxalosuccinate <=> 2-Oxoglutarate + CO2 (R00268, EC 1.1.1.42). Catalysed by isocitrate dehydrogenase: idh2, idh1, 137608078. Alternatively: Isocitrate + NADP+ <=> 2-Oxoglutarate + CO2 + NADPH + H+ (R00267, EC 1.1.1.42). Catalysed by isocitrate dehydrogenase: idh2, idh1, 137608078. Alternatively: Isocitrate + NAD+ <=> 2-Oxoglutarate + CO2 + NADH + H+ (R00709, EC 1.1.1.41). Catalysed by isocitrate dehydrogenase (NAD+): idh3a (137593864), idh3b (137595062), idh3g (137609754), 137613542.
4. 2-Oxoglutarate + Enzyme N6-(lipoyl)lysine => [Dihydrolipoyllysine-residue succinyltransferase] S-succinyldihydrolipoyllysine. 2-Oxoglutarate + Thiamin diphosphate <=> 3-Carboxy-1-hydroxypropyl-ThPP + CO2 (R00621, EC 1.2.4.2). Catalysed by 2-oxoglutarate dehydrogenase E1 component: ogdha (137592105), ogdhl (137603634), ogdhb (137608429). Then: 3-Carboxy-1-hydroxypropyl-ThPP + Enzyme N6-(lipoyl)lysine <=> [Dihydrolipoyllysine-residue succinyltransferase] S-succinyldihydrolipoyllysine + Thiamin diphosphate (R03316, EC 1.2.4.2). Catalysed by 2-oxoglutarate dehydrogenase E1 component: ogdha, ogdhl, ogdhb. Alternatively: 2-Oxoglutarate + Enzyme N6-(lipoyl)lysine <=> [Dihydrolipoyllysine-residue succinyltransferase] S-succinyldihydrolipoyllysine + CO2 (R01700, EC 1.2.4.2). Catalysed by 2-oxoglutarate dehydrogenase E1 component: ogdha, ogdhl, ogdhb.
5. [Dihydrolipoyllysine-residue succinyltransferase] S-succinyldihydrolipoyllysine => Succinyl-CoA + Enzyme N6-(dihydrolipoyl)lysine. Succinyl-CoA + Enzyme N6-(dihydrolipoyl)lysine <=> CoA + [Dihydrolipoyllysine-residue succinyltransferase] S-succinyldihydrolipoyllysine (R02570, EC 2.3.1.61). Catalysed by 2-oxoglutarate dehydrogenase E2 component (dihydrolipoamide succinyltransferase): dlst (137610798), 137613732.
6. Enzyme N6-(dihydrolipoyl)lysine <=> Enzyme N6-(lipoyl)lysine. Enzyme N6-(dihydrolipoyl)lysine + NAD+ <=> Enzyme N6-(lipoyl)lysine + NADH + H+ (R07618, EC 1.8.1.4). Catalysed by dihydrolipoyl dehydrogenase: dldh (137593645).
7. Succinyl-CoA <=> Succinate. GTP + Succinate + CoA <=> GDP + Orthophosphate + Succinyl-CoA (R00432, EC 6.2.1.4). Catalysed by succinyl-CoA synthetase alpha subunit: suclg1 (137600719); succinyl-CoA synthetase beta subunit: suclg2 (137595317), sucla2 (137604833). Alternatively: ITP + Succinate + CoA <=> IDP + Orthophosphate + Succinyl-CoA (R00727, EC 6.2.1.4). Catalysed by succinyl-CoA synthetase alpha subunit: suclg1; succinyl-CoA synthetase beta subunit: suclg2, sucla2.
8. Succinate <=> Fumarate. Quinone + Succinate <=> Hydroquinone + Fumarate (R02164, EC 1.3.5.1). Catalysed by succinate dehydrogenase (ubiquinone) flavoprotein subunit: sdha (137601220); succinate dehydrogenase (ubiquinone) iron-sulfur subunit: sdhb (137595273), 137608430; succinate dehydrogenase (ubiquinone) cytochrome b560 subunit: sdhc (137612272); succinate dehydrogenase (ubiquinone) membrane anchor subunit: sdhdb (137597199).
9. Fumarate <=> (S)-Malate. (S)-Malate <=> Fumarate + H2O (R01082, EC 4.2.1.2). Catalysed by fumarate hydratase, class II: fh (137598732).
10. (S)-Malate <=> Oxaloacetate. (S)-Malate + NAD+ <=> Oxaloacetate + NADH + H+ (R00342, EC 1.1.1.37). Catalysed by malate dehydrogenase: 137600764, 137603349; malate dehydrogenase: mdh2 (137601099).

Pentose phosphate pathway (Pentose phosphate cycle) (module M00004, complete in this genome)
1. beta-D-Glucose 6-phosphate <=> D-Glucono-1,5-lactone 6-phosphate. beta-D-Glucose 6-phosphate + NADP+ <=> D-Glucono-1,5-lactone 6-phosphate + NADPH + H+ (R02736, EC 1.1.1.363, 1.1.1.49). Catalysed by glucose-6-phosphate 1-dehydrogenase: 137604987, g6pd (137606293); hexose-6-phosphate dehydrogenase: h6pd (137595175). Alternatively: beta-D-Glucose 6-phosphate + NAD+ <=> D-Glucono-1,5-lactone 6-phosphate + NADH + H+ (R10907, EC 1.1.1.363). Catalysed by glucose-6-phosphate 1-dehydrogenase: 137604987, g6pd.
2. D-Glucono-1,5-lactone 6-phosphate <=> 6-Phospho-D-gluconate. D-Glucono-1,5-lactone 6-phosphate + H2O <=> 6-Phospho-D-gluconate (R02035, EC 3.1.1.31). Catalysed by 6-phosphogluconolactonase: pgls (137609358); hexose-6-phosphate dehydrogenase: h6pd.
3. 6-Phospho-D-gluconate <=> D-Ribulose 5-phosphate. 6-Phospho-D-gluconate + NADP+ <=> D-Ribulose 5-phosphate + CO2 + NADPH + H+ (R01528, EC 1.1.1.44). Catalysed by 6-phosphogluconate dehydrogenase: pgd (137613838). Alternatively: 6-Phospho-D-gluconate + NAD+ <=> D-Ribulose 5-phosphate + CO2 + NADH + H+ (R10221, EC 1.1.1.343). Catalysed by 6-phosphogluconate dehydrogenase: pgd.
4. D-Ribulose 5-phosphate <=> D-Xylulose 5-phosphate (R01529, EC 5.1.3.1). Catalysed by ribulose-phosphate 3-epimerase: rpe (137605129).
5. From the product of step 3: D-Ribulose 5-phosphate <=> D-Ribose 5-phosphate. D-Ribose 5-phosphate <=> D-Ribulose 5-phosphate (R01056, EC 5.3.1.6). Catalysed by ribose 5-phosphate isomerase A: rpia (137610763).
6. D-Ribose 5-phosphate + D-Xylulose 5-phosphate <=> Sedoheptulose 7-phosphate + D-Glyceraldehyde 3-phosphate. Sedoheptulose 7-phosphate + D-Glyceraldehyde 3-phosphate <=> D-Ribose 5-phosphate + D-Xylulose 5-phosphate (R01641, EC 2.2.1.1). Catalysed by transketolase: tktb (137587763), tkta (137596038), 137603535.
7. Sedoheptulose 7-phosphate + D-Glyceraldehyde 3-phosphate <=> D-Erythrose 4-phosphate + D-Fructose 6-phosphate (R08575, EC 2.2.1.2). Catalysed by transaldolase: taldo1 (137593642).
8. D-Erythrose 4-phosphate + D-Xylulose 5-phosphate <=> D-Fructose 6-phosphate + D-Glyceraldehyde 3-phosphate. D-Fructose 6-phosphate + D-Glyceraldehyde 3-phosphate <=> D-Erythrose 4-phosphate + D-Xylulose 5-phosphate (R01067, EC 2.2.1.1). Catalysed by transketolase: tktb, tkta, 137603535.
9. D-Fructose 6-phosphate <=> alpha-D-Glucose 6-phosphate. alpha-D-Glucose 6-phosphate <=> D-Fructose 6-phosphate (R13199, EC 5.3.1.9). Catalysed by glucose-6-phosphate isomerase: gpia (137593493), gpib (137599629).
10. alpha-D-Glucose 6-phosphate <=> beta-D-Glucose 6-phosphate (R02739, EC 5.3.1.9). Catalysed by glucose-6-phosphate isomerase: gpia, gpib.

Glycolysis (Embden-Meyerhof pathway), glucose => pyruvate (module M00001, complete in this genome)
1. alpha-D-Glucose <=> alpha-D-Glucose 6-phosphate. ATP + alpha-D-Glucose <=> ADP + alpha-D-Glucose 6-phosphate (R01786, EC 2.7.1.1, 2.7.1.2). Catalysed by hexokinase: 137593109, 137593116, hk2 (137593261), 137600260, 137605779; glucokinase: gck (137592740). Alternatively: alpha-D-Glucose + ADP <=> alpha-D-Glucose 6-phosphate + AMP (R09085, EC 2.7.1.147). Catalysed by ADP-dependent glucokinase: adpgk (137593539), adpgk2 (137600184).
2. alpha-D-Glucose 6-phosphate <=> D-Fructose 6-phosphate. Reaction R13199 (gpia, gpib), as in step 9 of module M00004.
3. D-Fructose 6-phosphate <=> D-Fructose 1,6-bisphosphate. ATP + D-Fructose 6-phosphate <=> ADP + D-Fructose 1,6-bisphosphate (R00756, EC 2.7.1.11). Catalysed by 6-phosphofructokinase 1: pfkmb (137595034), pfkla (137604785), 137611996, pfkma (137612069), pfkpa (137614050).
4. D-Fructose 1,6-bisphosphate <=> Glycerone phosphate + D-Glyceraldehyde 3-phosphate (R01068, EC 4.1.2.13). Catalysed by fructose-bisphosphate aldolase, class I: aldoab (137588622), aldoca (137596647), aldob (137602315), aldocb (137605887).
5. Glycerone phosphate <=> D-Glyceraldehyde 3-phosphate. D-Glyceraldehyde 3-phosphate <=> Glycerone phosphate (R01015, EC 5.3.1.1). Catalysed by triosephosphate isomerase (TIM): tpi1b (137601302).
6. D-Glyceraldehyde 3-phosphate <=> 3-Phospho-D-glyceroyl phosphate. D-Glyceraldehyde 3-phosphate + Orthophosphate + NAD+ <=> 3-Phospho-D-glyceroyl phosphate + NADH + H+ (R01061, EC 1.2.1.12). Catalysed by glyceraldehyde 3-phosphate dehydrogenase (phosphorylating): gapdh (137600894), 137607014; glyceraldehyde-3-phosphate dehydrogenase (phosphorylating), spermatogenic: gapdhs (137600921).
7. 3-Phospho-D-glyceroyl phosphate <=> 3-Phospho-D-glycerate. ATP + 3-Phospho-D-glycerate <=> ADP + 3-Phospho-D-glyceroyl phosphate (R01512, EC 2.7.2.3). Catalysed by phosphoglycerate kinase: pgk1 (137606151).
8. 3-Phospho-D-glycerate <=> 2-Phospho-D-glycerate. 2-Phospho-D-glycerate <=> 3-Phospho-D-glycerate (R01518, EC 5.4.2.11). Catalysed by 2,3-bisphosphoglycerate-dependent phosphoglycerate mutase: 137600070, 137604175, pgam2 (137608509); bisphosphoglycerate/phosphoglycerate mutase: bpgm (137594076).
9. 2-Phospho-D-glycerate <=> Phosphoenolpyruvate. 2-Phospho-D-glycerate <=> Phosphoenolpyruvate + H2O (R00658, EC 4.2.1.11). Catalysed by enolase 1/2/3: eno3 (137590625), eno1b (137595069), 137601249, eno1a (137603368), 137607179; enolase 4: eno4 (137604072).
10. Phosphoenolpyruvate <=> Pyruvate. ATP + Pyruvate <=> ADP + Phosphoenolpyruvate (R00200, EC 2.7.1.40). Catalysed by pyruvate kinase: 137593728, pkma (137599442), pklr (137601256).

O-glycan biosynthesis, mannose type (core M3) (module M00872, complete in this genome)
1. Dolichyl phosphate D-mannose + [Protein]-L-serine <=> (Man)1 (Ser/Thr)1. Dolichyl phosphate D-mannose + [Protein]-L-serine <=> Dolichyl phosphate + G13027 (R07620, EC 2.4.1.109). Catalysed by dolichyl-phosphate-mannose-protein mannosyltransferase: pomt1 (137592246), pomt2 (137610849).
2. (Man)1 (Ser/Thr)1 <=> (GlcNAc)1 (Man)1 (Ser/Thr)1. UDP-N-acetyl-D-glucosamine + G13027 <=> UDP + G13087 (R11407, EC 2.4.1.312). Catalysed by protein O-mannose beta-1,4-N-acetylglucosaminyltransferase: pomgnt2 (137602055).
3. (GlcNAc)1 (Man)1 (Ser/Thr)1 <=> O-mannose core M3. G13087 + UDP-N-acetyl-D-galactosamine <=> O-mannose core M3 + UDP (R12292, EC 2.4.1.313). Catalysed by beta-1,3-N-acetylgalactosaminyltransferase 2: b3galnt2 (137603625).
4. O-mannose core M3 <=> Phospho-core M3. O-mannose core M3 + ATP <=> Phospho-core M3 + ADP (R12293, EC 2.7.1.183). Catalysed by glycoprotein-mannosyl O6-kinase: pomk (137608836).
5. New starting compound: CTP + D-Ribitol 5-phosphate <=> CDP-ribitol. CTP + D-Ribitol 5-phosphate <=> Diphosphate + CDP-ribitol (R02921, EC 2.7.7.40). Catalysed by D-ribitol-5-phosphate cytidylyltransferase: crppa (137601664).
6. CDP-ribitol + Phospho-core M3 <=> (GalNAc)1 (GlcNAc)1 (Man)1 (Rib-ol)1 (P)2 (Ser/Thr)1. Phospho-core M3 + CDP-ribitol <=> G13093 + CMP (R12294, EC 2.7.8.-). Catalysed by fukutin: fktn (137608456).
7. (GalNAc)1 (GlcNAc)1 (Man)1 (Rib-ol)1 (P)2 (Ser/Thr)1 <=> (GalNAc)1 (GlcNAc)1 (Man)1 (Rib-ol)2 (P)3 (Ser/Thr)1. G13093 + CDP-ribitol <=> G13094 + CMP (R12295, EC 2.7.8.-). Catalysed by fukutin-related protein: fkrp (137596750).
8. (GalNAc)1 (GlcNAc)1 (Man)1 (Rib-ol)2 (P)3 (Ser/Thr)1 <=> (GalNAc)1 (GlcNAc)1 (Man)1 (Rib-ol)2 (Xyl)1 (P)3 (Ser/Thr)1. UDP-D-xylose + G13094 <=> UDP + G13095 (R12244, EC 2.4.2.61). Catalysed by alpha-dystroglycan beta1,4-xylosyltransferase: rxylt1 (137594237).
9. (GalNAc)1 (GlcNAc)1 (Man)1 (Rib-ol)2 (Xyl)1 (P)3 (Ser/Thr)1 <=> (GalNAc)1 (GlcA)1 (GlcNAc)1 (Man)1 (Rib-ol)2 (Xyl)1 (P)3 (Ser/Thr)1. G13095 + UDP-D-glucuronate <=> G13096 + UDP (R12296, EC 2.4.1.-). Catalysed by beta-1,4-glucuronyltransferase 1: b4gat1 (137590516).
10. (GalNAc)1 (GlcA)1 (GlcNAc)1 (Man)1 (Rib-ol)2 (Xyl)1 (P)3 (Ser/Thr)1 <=> (GalNAc)1 (GlcA)1 (GlcNAc)1 (Man)1 (Rib-ol)2 (Xyl)2 (P)3 (Ser/Thr)1. G13096 + UDP-D-xylose <=> G13097 + UDP (R12297, EC 2.4.2.-). Catalysed by glycosyltransferase-like protein LARGE: large1 (137589211), large2 (137592315).
11. (GalNAc)1 (GlcA)1 (GlcNAc)1 (Man)1 (Rib-ol)2 (Xyl)2 (P)3 (Ser/Thr)1 <=> (GalNAc)1 (GlcA)2 (GlcNAc)1 (Man)1 (Rib-ol)2 (Xyl)2 (P)3 (Ser/Thr)1. G13097 + UDP-D-glucuronate <=> G13098 + UDP (R12298, EC 2.4.1.-). Catalysed by glycosyltransferase-like protein LARGE: large1, large2.

De novo purine biosynthesis, PRPP + glutamine => IMP (module M00048, complete in this genome)
1. 5-Phospho-alpha-D-ribose 1-diphosphate + L-Glutamine <=> 5-Phosphoribosylamine. 5-Phosphoribosylamine + Diphosphate + L-Glutamate <=> L-Glutamine + 5-Phospho-alpha-D-ribose 1-diphosphate + H2O (R01072, EC 2.4.2.14). Catalysed by amidophosphoribosyltransferase: ppat (137599231).
2. 5-Phosphoribosylamine <=> 5'-Phosphoribosylglycinamide. ATP + 5-Phosphoribosylamine + Glycine <=> ADP + Orthophosphate + 5'-Phosphoribosylglycinamide (R04144, EC 6.3.4.13). Catalysed by phosphoribosylamine--glycine ligase / phosphoribosylglycinamide formyltransferase / phosphoribosylformylglycinamidine cyclo-ligase: gart (137591293).
3. 5'-Phosphoribosylglycinamide <=> 5'-Phosphoribosyl-N-formylglycinamide. 10-Formyltetrahydrofolate + 5'-Phosphoribosylglycinamide <=> Tetrahydrofolate + 5'-Phosphoribosyl-N-formylglycinamide (R04325, EC 2.1.2.2). Catalysed by phosphoribosylamine--glycine ligase / phosphoribosylglycinamide formyltransferase / phosphoribosylformylglycinamidine cyclo-ligase: gart.
4. 5'-Phosphoribosyl-N-formylglycinamide <=> 2-(Formamido)-N1-(5'-phosphoribosyl)acetamidine. ATP + 5'-Phosphoribosyl-N-formylglycinamide + L-Glutamine + H2O <=> ADP + Orthophosphate + 2-(Formamido)-N1-(5'-phosphoribosyl)acetamidine + L-Glutamate (R04463, EC 6.3.5.3). Catalysed by phosphoribosylformylglycinamidine synthase: pfas (137598476).
5. 2-(Formamido)-N1-(5'-phosphoribosyl)acetamidine <=> Aminoimidazole ribotide. ATP + 2-(Formamido)-N1-(5'-phosphoribosyl)acetamidine <=> ADP + Orthophosphate + Aminoimidazole ribotide (R04208, EC 6.3.3.1). Catalysed by phosphoribosylamine--glycine ligase / phosphoribosylglycinamide formyltransferase / phosphoribosylformylglycinamidine cyclo-ligase: gart.
6. Aminoimidazole ribotide <=> 5-Carboxyamino-1-(5-phospho-D-ribosyl)imidazole. Reaction R07404. No gene is listed for this step.
7. 5-Carboxyamino-1-(5-phospho-D-ribosyl)imidazole <=> 1-(5-Phospho-D-ribosyl)-5-amino-4-imidazolecarboxylate. Reaction R07405. No gene is listed for this step.
- Alternative to steps 6-7: Aminoimidazole ribotide <=> 1-(5-Phospho-D-ribosyl)-5-amino-4-imidazolecarboxylate. 1-(5-Phospho-D-ribosyl)-5-amino-4-imidazolecarboxylate <=> Aminoimidazole ribotide + CO2 (R04209, EC 4.1.1.21). Catalysed by phosphoribosylaminoimidazole carboxylase / phosphoribosylaminoimidazole-succinocarboxamide synthase: paics (137599230).
8. 1-(5-Phospho-D-ribosyl)-5-amino-4-imidazolecarboxylate <=> 1-(5'-Phosphoribosyl)-5-amino-4-(N-succinocarboxamide)-imidazole. ATP + 1-(5-Phospho-D-ribosyl)-5-amino-4-imidazolecarboxylate + L-Aspartate <=> ADP + Orthophosphate + 1-(5'-Phosphoribosyl)-5-amino-4-(N-succinocarboxamide)-imidazole (R04591, EC 6.3.2.6). Catalysed by phosphoribosylaminoimidazole carboxylase / phosphoribosylaminoimidazole-succinocarboxamide synthase: paics.
9. 1-(5'-Phosphoribosyl)-5-amino-4-(N-succinocarboxamide)-imidazole <=> 1-(5'-Phosphoribosyl)-5-amino-4-imidazolecarboxamide. 1-(5'-Phosphoribosyl)-5-amino-4-(N-succinocarboxamide)-imidazole <=> Fumarate + 1-(5'-Phosphoribosyl)-5-amino-4-imidazolecarboxamide (R04559, EC 4.3.2.2). Catalysed by adenylosuccinate lyase: adsl (137609603).
10. 1-(5'-Phosphoribosyl)-5-amino-4-imidazolecarboxamide <=> 1-(5'-Phosphoribosyl)-5-formamido-4-imidazolecarboxamide. 10-Formyltetrahydrofolate + 1-(5'-Phosphoribosyl)-5-amino-4-imidazolecarboxamide <=> Tetrahydrofolate + 1-(5'-Phosphoribosyl)-5-formamido-4-imidazolecarboxamide (R04560, EC 2.1.2.3). Catalysed by phosphoribosylaminoimidazolecarboxamide formyltransferase / IMP cyclohydrolase: atic (137599251).
11. 1-(5'-Phosphoribosyl)-5-formamido-4-imidazolecarboxamide <=> IMP. IMP + H2O <=> 1-(5'-Phosphoribosyl)-5-formamido-4-imidazolecarboxamide (R01127, EC 3.5.4.10). Catalysed by phosphoribosylaminoimidazolecarboxamide formyltransferase / IMP cyclohydrolase: atic.

Lysine degradation, lysine => saccharopine => acetoacetyl-CoA (module M00032, complete in this genome)
1. L-Lysine <=> N6-(L-1,3-Dicarboxypropyl)-L-lysine. N6-(L-1,3-Dicarboxypropyl)-L-lysine + NADP+ + H2O <=> L-Lysine + 2-Oxoglutarate + NADPH + H+ (R00716, EC 1.5.1.8). Catalysed by alpha-aminoadipic semialdehyde synthase: aass (137593959).
2. N6-(L-1,3-Dicarboxypropyl)-L-lysine <=> L-2-Aminoadipate 6-semialdehyde. N6-(L-1,3-Dicarboxypropyl)-L-lysine + NAD+ + H2O <=> L-Glutamate + L-2-Aminoadipate 6-semialdehyde + NADH + H+ (R02313, EC 1.5.1.9). Catalysed by alpha-aminoadipic semialdehyde synthase: aass.
3. L-2-Aminoadipate 6-semialdehyde <=> L-2-Aminoadipate. L-2-Aminoadipate 6-semialdehyde + NAD+ + H2O <=> L-2-Aminoadipate + NADH + H+ (R03102, EC 1.2.1.31). Catalysed by aldehyde dehydrogenase family 7 member A1: aldh7a1 (137598752). Alternatively: L-2-Aminoadipate 6-semialdehyde + NADP+ + H2O <=> L-2-Aminoadipate + NADPH + H+ (R03103, EC 1.2.1.31). Catalysed by aldehyde dehydrogenase family 7 member A1: aldh7a1.
4. L-2-Aminoadipate <=> 2-Oxoadipate. L-2-Aminoadipate + 2-Oxoglutarate <=> 2-Oxoadipate + L-Glutamate (R01939, EC 2.6.1.39). Catalysed by kynurenine/2-aminoadipate aminotransferase: aadat (137590527).
5. 2-Oxoadipate + Enzyme N6-(lipoyl)lysine => [Dihydrolipoyllysine-residue succinyltransferase] S-glutaryldihydrolipoyllysine. 2-Oxoadipate + Enzyme N6-(lipoyl)lysine <=> [Dihydrolipoyllysine-residue succinyltransferase] S-glutaryldihydrolipoyllysine + CO2 (R01940, EC 1.2.4.-). Catalysed by 2-oxoadipate dehydrogenase E1 component: dhtkd1 (137593774). Alternatively: 2-Oxoadipate + Thiamin diphosphate <=> 4-Carboxy-1-hydroxybutyryl-ThPP + CO2 (R13166, EC 1.2.4.-). Catalysed by 2-oxoadipate dehydrogenase E1 component: dhtkd1. Then: 4-Carboxy-1-hydroxybutyryl-ThPP + Enzyme N6-(lipoyl)lysine <=> [Dihydrolipoyllysine-residue succinyltransferase] S-glutaryldihydrolipoyllysine + Thiamin diphosphate (R13167, EC 1.2.4.-). Catalysed by 2-oxoadipate dehydrogenase E1 component: dhtkd1.
6. [Dihydrolipoyllysine-residue succinyltransferase] S-glutaryldihydrolipoyllysine => Glutaryl-CoA. Glutaryl-CoA + Enzyme N6-(dihydrolipoyl)lysine <=> CoA + [Dihydrolipoyllysine-residue succinyltransferase] S-glutaryldihydrolipoyllysine (R02571, EC 2.3.1.61). Catalysed by 2-oxoglutarate dehydrogenase E2 component (dihydrolipoamide succinyltransferase): dlst, 137613732.
- Alternative to steps 5-6: 2-Oxoadipate <=> Glutaryl-CoA. 2-Oxoadipate + CoA + NAD+ <=> Glutaryl-CoA + CO2 + NADH + H+ (R01933, EC 1.2.1.-). Catalysed by dihydrolipoyl dehydrogenase: dldh; 2-oxoglutarate dehydrogenase E2 component (dihydrolipoamide succinyltransferase): dlst, 137613732; 2-oxoadipate dehydrogenase E1 component: dhtkd1.
7. New starting compound: Enzyme N6-(dihydrolipoyl)lysine <=> Enzyme N6-(lipoyl)lysine. Reaction R07618 (dldh), as in step 6 of module M00009.
8. From the product of step 6: Glutaryl-CoA <=> Crotonoyl-CoA. Glutaryl-CoA + Electron-transferring flavoprotein <=> Crotonoyl-CoA + Reduced electron-transferring flavoprotein + CO2 (R02488, EC 1.3.8.6). Catalysed by glutaryl-CoA dehydrogenase: 137599688, 137609635.
9. Crotonoyl-CoA <=> (S)-3-Hydroxybutanoyl-CoA. Reaction R03026 (echs1, ehhadh, hadhab), as in step 26 of module M00087.
10. (S)-3-Hydroxybutanoyl-CoA <=> Acetoacetyl-CoA. Reaction R01975 (hadh, ehhadh), as in step 27 of module M00087.

Methionine salvage pathway (module M00034, complete in this genome)
1. L-Methionine <=> S-Adenosyl-L-methionine. Orthophosphate + Diphosphate + S-Adenosyl-L-methionine <=> ATP + L-Methionine + H2O (R00177, EC 2.5.1.6). Catalysed by S-adenosylmethionine synthetase: 137588496, mat2ab (137592047), mat1a (137603789), mat2b (137606356), mat2al (137608215), mat2aa (137608481).
2. S-Adenosyl-L-methionine <=> S-Adenosylmethioninamine. S-Adenosyl-L-methionine + H+ <=> S-Adenosylmethioninamine + CO2 (R00178, EC 4.1.1.50). Catalysed by S-adenosylmethionine decarboxylase: amd1 (137613132).
3. S-Adenosylmethioninamine <=> 5'-Methylthioadenosine. S-Adenosylmethioninamine + Putrescine <=> 5'-Methylthioadenosine + Spermidine (R01920, EC 2.5.1.16). Catalysed by spermidine synthase: srm (137608007).
4. 5'-Methylthioadenosine <=> 5-Methylthio-D-ribose. Reaction R01401. No gene is listed for this step.
5. 5-Methylthio-D-ribose <=> S-Methyl-5-thio-D-ribose 1-phosphate. Reaction R04143. No gene is listed for this step.
- Alternative to steps 4-5: 5'-Methylthioadenosine <=> S-Methyl-5-thio-D-ribose 1-phosphate. 5'-Methylthioadenosine + Orthophosphate <=> Adenine + S-Methyl-5-thio-D-ribose 1-phosphate (R01402, EC 2.4.2.28). Catalysed by 5'-methylthioadenosine phosphorylase: mtap (137600246); purine-nucleoside/S-methyl-5'-thioadenosine phosphorylase / adenosine deaminase: lacc1 (137605111).
6. S-Methyl-5-thio-D-ribose 1-phosphate <=> S-Methyl-5-thio-D-ribulose 1-phosphate (R04420, EC 5.3.1.23). Catalysed by methylthioribose-1-phosphate isomerase: mri1 (137600071).
7. S-Methyl-5-thio-D-ribulose 1-phosphate <=> 2,3-Diketo-5-methylthiopentyl-1-phosphate. S-Methyl-5-thio-D-ribulose 1-phosphate <=> 2,3-Diketo-5-methylthiopentyl-1-phosphate + H2O (R07392, EC 4.2.1.109). Catalysed by methylthioribulose-1-phosphate dehydratase: apip (137593675).
8. 2,3-Diketo-5-methylthiopentyl-1-phosphate <=> 2-Hydroxy-3-keto-5-methylthiopentenyl-1-phosphate. Reaction R07393. No gene is listed for this step.
9. 2-Hydroxy-3-keto-5-methylthiopentenyl-1-phosphate <=> 1,2-Dihydroxy-5-(methylthio)pent-1-en-3-one. Reaction R07394. No gene is listed for this step.
- Alternative to steps 8-9: 2,3-Diketo-5-methylthiopentyl-1-phosphate <=> 1,2-Dihydroxy-5-(methylthio)pent-1-en-3-one. 2,3-Diketo-5-methylthiopentyl-1-phosphate + H2O <=> 1,2-Dihydroxy-5-(methylthio)pent-1-en-3-one + Orthophosphate (R07395, EC 3.1.3.77). Catalysed by enolase-phosphatase E1: enoph1 (137608885).
10. 1,2-Dihydroxy-5-(methylthio)pent-1-en-3-one <=> 4-Methylthio-2-oxobutanoic acid. 1,2-Dihydroxy-5-(methylthio)pent-1-en-3-one + Oxygen <=> 4-Methylthio-2-oxobutanoic acid + Formate (R07364, EC 1.13.11.54). Catalysed by 1,2-dihydroxy-3-keto-5-methylthiopentene dioxygenase: adi1 (137610615).
11. 4-Methylthio-2-oxobutanoic acid <=> L-Methionine. 4-Methylthio-2-oxobutanoic acid + L-Glutamate <=> L-Methionine + 2-Oxoglutarate (R07396, EC 2.6.1.5). Catalysed by tyrosine aminotransferase: tat (137594604).

Leucine degradation, leucine => acetoacetate + acetyl-CoA (module M00036, complete in this genome)
1. L-Leucine <=> 4-Methyl-2-oxopentanoate. L-Leucine + 2-Oxoglutarate <=> 4-Methyl-2-oxopentanoate + L-Glutamate (R01090, EC 2.6.1.42). Catalysed by branched-chain amino acid aminotransferase: bcat2 (137610268).
2. 4-Methyl-2-oxopentanoate + Enzyme N6-(lipoyl)lysine => [Dihydrolipoyllysine-residue (2-methylpropanoyl)transferase] S-(3-methylbutanoyl)dihydrolipoyllysine. 4-Methyl-2-oxopentanoate + Thiamin diphosphate <=> 3-Methyl-1-hydroxybutyl-ThPP + CO2 (R07601, EC 1.2.4.4). Catalysed by 2-oxoisovalerate dehydrogenase E1 component subunit alpha: bckdha (137597200); 2-oxoisovalerate dehydrogenase E1 component subunit beta: bckdhb (137601342). Then: 3-Methyl-1-hydroxybutyl-ThPP + Enzyme N6-(lipoyl)lysine <=> [Dihydrolipoyllysine-residue (2-methylpropanoyl)transferase] S-(3-methylbutanoyl)dihydrolipoyllysine + Thiamin diphosphate (R07602, EC 1.2.4.4). Catalysed by 2-oxoisovalerate dehydrogenase E1 component subunit alpha: bckdha; 2-oxoisovalerate dehydrogenase E1 component subunit beta: bckdhb.
3. [Dihydrolipoyllysine-residue (2-methylpropanoyl)transferase] S-(3-methylbutanoyl)dihydrolipoyllysine <=> 3-Methylbutanoyl-CoA + Enzyme N6-(dihydrolipoyl)lysine. 3-Methylbutanoyl-CoA + Enzyme N6-(dihydrolipoyl)lysine <=> CoA + [Dihydrolipoyllysine-residue (2-methylpropanoyl)transferase] S-(3-methylbutanoyl)dihydrolipoyllysine (R04097, EC 2.3.1.168). Catalysed by 2-oxoisovalerate dehydrogenase E2 component (dihydrolipoyl transacylase): dbt (137598627).
4. Enzyme N6-(dihydrolipoyl)lysine <=> Enzyme N6-(lipoyl)lysine. Reaction R07618 (dldh), as in step 6 of module M00009.
5. From the product of step 3: 3-Methylbutanoyl-CoA <=> 3-Methylcrotonyl-CoA. 3-Methylbutanoyl-CoA + FAD <=> 3-Methylcrotonyl-CoA + FADH2 (R04095, EC 1.3.8.4, 1.3.8.7). Catalysed by acyl-CoA dehydrogenase: acadm; isovaleryl-CoA dehydrogenase: ivd (137610740).
6. 3-Methylcrotonyl-CoA <=> 3-Methylglutaconyl-CoA. ATP + 3-Methylcrotonyl-CoA + HCO3- <=> ADP + Orthophosphate + 3-Methylglutaconyl-CoA (R04138, EC 6.4.1.4). Catalysed by 3-methylcrotonyl-CoA carboxylase alpha subunit: mccc1 (137599362); 3-methylcrotonyl-CoA carboxylase beta subunit: mccc2 (137592354), si:ch211-198n5.11 (137598722).
7. 3-Methylglutaconyl-CoA <=> (S)-3-Hydroxy-3-methylglutaryl-CoA. (S)-3-Hydroxy-3-methylglutaryl-CoA <=> 3-Methylglutaconyl-CoA + H2O (R02085, EC 4.2.1.18). Catalysed by methylglutaconyl-CoA hydratase: auh (137608320).
8. (S)-3-Hydroxy-3-methylglutaryl-CoA <=> Acetoacetate. (S)-3-Hydroxy-3-methylglutaryl-CoA <=> Acetyl-CoA + Acetoacetate (R01360, EC 4.1.3.4). Catalysed by hydroxymethylglutaryl-CoA lyase: hmgcll1 (137603927), hmgcl (137610566).

Gluconeogenesis, oxaloacetate => fructose-6P (module M00003, complete in this genome)
1. Oxaloacetate <=> Phosphoenolpyruvate. GTP + Oxaloacetate <=> GDP + Phosphoenolpyruvate + CO2 (R00431, EC 4.1.1.32). Catalysed by phosphoenolpyruvate carboxykinase (GTP): pck1 (137612242), pck2 (137614250). Alternatively: ITP + Oxaloacetate <=> IDP + Phosphoenolpyruvate + CO2 (R00726, EC 4.1.1.32). Catalysed by phosphoenolpyruvate carboxykinase (GTP): pck1, pck2.
2. Phosphoenolpyruvate <=> 2-Phospho-D-glycerate. Reaction R00658 (eno3, eno1b, 137601249, eno1a, 137607179, eno4), as in step 9 of module M00001.
3. 2-Phospho-D-glycerate <=> 3-Phospho-D-glycerate. Reaction R01518 (137600070, 137604175, pgam2, bpgm), as in step 8 of module M00001.
4. 3-Phospho-D-glycerate <=> 3-Phospho-D-glyceroyl phosphate. Reaction R01512 (pgk1), as in step 7 of module M00001.
5. 3-Phospho-D-glyceroyl phosphate <=> D-Glyceraldehyde 3-phosphate. Reaction R01061 (gapdh, 137607014, gapdhs), as in step 6 of module M00001.
6. D-Glyceraldehyde 3-phosphate <=> Glycerone phosphate. Reaction R01015 (tpi1b), as in step 5 of module M00001.
7. Glycerone phosphate + D-Glyceraldehyde 3-phosphate <=> D-Fructose 1,6-bisphosphate. Reaction R01068 (aldoab, aldoca, aldob, aldocb), as in step 4 of module M00001.
8. D-Fructose 1,6-bisphosphate <=> D-Fructose 6-phosphate. D-Fructose 1,6-bisphosphate + H2O <=> D-Fructose 6-phosphate + Orthophosphate (R00762, EC 3.1.3.11). Catalysed by fructose-1,6-bisphosphatase I: fbp2 (137592097), fbp1a (137593002), fbp1b (137608301).

Glucuronate pathway (uronate pathway) (module M00014, complete in this genome)
1. UDP-glucose <=> UDP-glucuronate. UDP-glucose + H2O + 2 NAD+ <=> UDP-glucuronate + 2 NADH + 2 H+ (R00286, EC 1.1.1.22). Catalysed by UDPglucose 6-dehydrogenase: ugdh (137600214).
2. UDP-glucuronate <=> beta-D-Glucuronoside. UDP-glucuronate + ROH <=> UDP + beta-D-Glucuronoside (R01383, EC 2.4.1.17). Catalysed by glucuronosyltransferase: ugt5g1 (137590489), 137592205, 137592206, 137593089, 137593090, 137593581, 137594227, 137595016, 137604626, 137605308, 137605382, 137612539.
3. beta-D-Glucuronoside <=> D-Glucuronate. H2O + beta-D-Glucuronoside <=> D-Glucuronate + Alcohol (R01478, EC 3.2.1.31). Catalysed by beta-glucuronidase: gusb (137605780); klotho: kl (137606022).
4. D-Glucuronate <=> L-Gulonate. L-Gulonate + NADP+ <=> D-Glucuronate + NADPH + H+ (R01481, EC 1.1.1.2). Catalysed by alcohol dehydrogenase (NADP+): akr1a1a (137592345), akr1a1b (137598422).
5. L-Gulonate <=> 3-Dehydro-L-gulonate. L-Gulonate + NAD+ <=> 3-Dehydro-L-gulonate + NADH + H+ (R02640, EC 1.1.1.45). Catalysed by L-gulonate 3-dehydrogenase: cryl1 (137604629).
6. 3-Dehydro-L-gulonate <=> L-Xylulose. 3-Dehydro-L-gulonate <=> L-Xylulose + CO2 (R01905, EC 4.1.1.34). Catalysed by dehydro-L-gulonate decarboxylase: 137605842.
7. L-Xylulose <=> Xylitol. Xylitol + NADP+ <=> L-Xylulose + NADPH + H+ (R01904, EC 1.1.1.10). Catalysed by L-xylulose reductase: dcxr (137587850).
8. Xylitol <=> D-Xylulose. Xylitol + NAD+ <=> D-Xylulose + NADH + H+ (R01896, EC 1.1.1.14). Catalysed by L-iditol 2-dehydrogenase: 137593627, 137612862, 137613007.
9. D-Xylulose <=> D-Xylulose 5-phosphate. ATP + D-Xylulose <=> ADP + D-Xylulose 5-phosphate (R01639, EC 2.7.1.17). Catalysed by xylulokinase: xylb (137614029).

N-glycan biosynthesis, complex type (module M00075, complete in this genome)
1. (GlcNAc)3 (Man)5 (Asn)1 <=> (GlcNAc)3 (Man)3 (Asn)1. G00013 + 2 H2O <=> G00014 + 2 alpha-D-Mannose (R05984, EC 3.2.1.114). Catalysed by alpha-mannosidase II: man2a2 (137593836), man2a1 (137608774).
2. (GlcNAc)3 (Man)3 (Asn)1 <=> (GlcNAc)4 (Man)3 (Asn)1. UDP-N-acetyl-D-glucosamine + G00014 <=> UDP + G00015 (R05985, EC 2.4.1.143). Catalysed by alpha-1,6-mannosyl-glycoprotein beta-1,2-N-acetylglucosaminyltransferase: mgat2 (137613160), si:ch73-91k6.2 (137613251).
3. (GlcNAc)4 (Man)3 (Asn)1 <=> (GlcNAc)5 (Man)3 (Asn)1. UDP-N-acetyl-D-glucosamine + G00015 <=> UDP + G00019 (R05986, EC 2.4.1.144). Catalysed by beta-1,4-mannosyl-glycoprotein beta-1,4-N-acetylglucosaminyltransferase: mgat3b (137599831).
4. From the product of step 2: (GlcNAc)4 (Man)3 (Asn)1 <=> (GlcNAc)5 (Man)3 (Asn)1. UDP-N-acetyl-D-glucosamine + G00015 <=> UDP + G00020 (R05987, EC 2.4.1.145). Catalysed by alpha-1,3-mannosylglycoprotein beta-1,4-N-acetylglucosaminyltransferase A/B: mgat4b (137602291), 137602910, mgat4a (137604716).
5. (GlcNAc)5 (Man)3 (Asn)1 <=> (GlcNAc)6 (Man)3 (Asn)1. UDP-N-acetyl-D-glucosamine + G00020 <=> UDP + G00021 (R05991, EC 2.4.1.155). Catalysed by alpha-1,3(6)-mannosylglycoprotein beta-1,6-N-acetyl-glucosaminyltransferase: mgat5 (137591307), 137604997, 137605543; mannosyl alpha-1,6-glycoprotein beta-1,6-N-acetyl-glucosaminyltransferase, isozyme B: 137600401.
6. (GlcNAc)6 (Man)3 (Asn)1 <=> (GlcNAc)7 (Man)3 (Asn)1. UDP-N-acetyl-D-glucosamine + G00021 <=> UDP + G00022 (R05992, EC 2.4.1.201). Catalysed by alpha-1,3-mannosylglycoprotein beta-1,4-N-acetylglucosaminyltransferase C: 137593508, mgat4c (137594036), 137609467.
7. From the product of step 2: (GlcNAc)4 (Man)3 (Asn)1 <=> Core fucose. GDP-L-fucose + G00015 <=> GDP + Core fucose (R05988, EC 2.4.1.68). Catalysed by glycoprotein 6-alpha-L-fucosyltransferase: fut8b (137613393).
